GCA_029023865.1 (dienerlab/2026_strain_course): dimethyl sulfide biosynthesis from methionine
Organism: an organism or community that the file does not name
4 reactions and 4 genes.

reaction | equation | compartment | EC | gene rule | PMID
L-methionine methanethiol-lyase (deaminating;2-oxobutanoate-forming) | H2O + L-Methionine -> NH3 + MTTL + 2-Oxobutyrate | cytosol | 4.4.1.11 | CP118969_1_1746 or CP118969_1_72 | -
Selenomethionine methanethiol-lyase (deaminating) | H2O + Selenomethionine <-> NH3 + 2-Oxobutyrate + Methaneselenol | cytosol | 4.4.1.1 | CP118969_1_1745 or CP118969_1_1746 or CP118969_1_2130 or CP118969_1_72 | -
L-methionine methanethiol-lyase | L-Methionine <-> MTTL + 2-Aminobut-2-enoate | cytosol | 4.4.1.11 | CP118969_1_1746 or CP118969_1_72 | -
2-Aminobut-2-enoate aminohydrolase (spontaneous) | H2O + 2-Aminobut-2-enoate -> NH3 + 2-Oxobutyrate | cytosol | 4.4.1.1 | CP118969_1_1745 or CP118969_1_1746 or CP118969_1_2130 or CP118969_1_72 | -

Genes: CP118969_1_1746, CP118969_1_72, CP118969_1_1745, CP118969_1_2130